One subsystem of Andres (Talon-Jost/SynCom), a genome-scale metabolic model of an organism or community that the file does not name: 6 reactions and 6 genes.

1. (R)-3-Hydroxytetradecanoly-[acyl-carrier-protein]:UDP-N-acetyl-glucosamine 3-O-(3-hydroxytetradecanoyl)transferase, EC 2.3.1.129
   UDP-N-acetylglucosamine + HMA -> UDP-3-O-(beta-hydroxymyristoyl)-N-acetylglucosamine + ACP  (cytosol)
   Genes: gnl_DSMZ_unitig_0_quiver_consensus_1338174_1338947

2. UDP-3-O-[(3R)-3-hydroxymyristoyl]-N-acetylglucosamine amidohydrolase, EC 3.5.1.108
   H2O + UDP-3-O-(beta-hydroxymyristoyl)-N-acetylglucosamine <-> Acetate + UDP-3-O-(beta-hydroxymyristoyl)-D-glucosamine  (cytosol)
   Genes: gnl_DSMZ_unitig_0_quiver_consensus_5823687_5822779

3. (3R)-3-hydroxymyristoyl-[acyl-carrier protein]:UDP-3-O-[(3R)-3-hydroxymyristoyl]-alpha-D-glucosamine N-acetyltransferase, EC 2.3.1.191
   UDP-3-O-(beta-hydroxymyristoyl)-D-glucosamine + HMA -> H+ + UDP-2,3-bis(3-hydroxytetradecanoyl)glucosamine + ACP  (cytosol)
   Genes: gnl_DSMZ_unitig_0_quiver_consensus_1336572_1337624

4. UDP-2,3-bis[(3R)-3-hydroxymyristoyl]-alpha-D-glucosamine 2,3-bis[(3R)-3-hydroxymyristoyl]-beta-D-glucosaminyl 1-phosphate phosphohydrolase, EC 3.6.1.54
   H2O + UDP-2,3-bis(3-hydroxytetradecanoyl)glucosamine -> 2 H+ + UMP + Lipid X  (cytosol)
   Genes: gnl_DSMZ_unitig_0_quiver_consensus_4543994_4544743

5. UDP-2,3-bis(3-hydroxytetradecanoyl)glucosamine:2,3-bis-(3-hydroxytetradecanoyl)-alpha-D-glucosaminyl-1-phosphate 2,3-bis(3-hydroxytetradecanoyl)-glucosaminyltransferase, EC 2.4.1.182
   UDP-2,3-bis(3-hydroxytetradecanoyl)glucosamine + Lipid X <-> UDP + Lipid A disaccharide  (cytosol)
   Genes: gnl_DSMZ_unitig_0_quiver_consensus_1338953_1340080

6. ATP:2,3,2',3'-tetrakis(3-hydroxytetradecanoyl)-D-glucosaminyl-beta-D-1,6-glucosaminyl-alpha-phosphate 4-O'-phosphotransferase, EC 2.7.1.130
   ATP + Lipid A disaccharide -> H+ + ADP + Lipid IV(A)  (cytosol)
   Genes: gnl_DSMZ_unitig_0_quiver_consensus_1949090_1950067

Genes: gnl_DSMZ_unitig_0_quiver_consensus_4543994_4544743, gnl_DSMZ_unitig_0_quiver_consensus_5823687_5822779, gnl_DSMZ_unitig_0_quiver_consensus_1338953_1340080, gnl_DSMZ_unitig_0_quiver_consensus_1949090_1950067, gnl_DSMZ_unitig_0_quiver_consensus_1336572_1337624, gnl_DSMZ_unitig_0_quiver_consensus_1338174_1338947

Subsystem: lipid IVA biosynthesis (P. putida)